pcyn (Chenmengpin/computational-biology): Reactions with no subsystem
Organism: an organism or community that the file does not name
1 reaction.

- H+ [lysosome] <=> H+ [cytosol]. Htl, no gene assigned.